CONCOCT_3 (gzampieri/syntrophy): Fatty acid biosynthesis
Organism: an organism or community that the file does not name
40 reactions and 3 genes.
The model file names no subsystems; reactions are grouped by the subsystem or pathway that their identifiers have in BiGG, VMH, KEGG or MetaCyc, so a group may be only a fragment of its pathway.

reaction | equation | compartment | EC | gene rule | PMID
Butyryl-[acyl-carrier protein]:malonyl-CoA C-acyltransferase(decarboxylating, oxoacyl- and enoyl-reducing) | H+ + NADH + But-2-enoyl-[acyl-carrier protein] → NAD + Butyryl-ACP | cytosol | 2.3.1.85, 2.3.1.86 | CONCOCT_3__4529_31 or CONCOCT_3__9740_88 | -
butyryl-[acyl-carrier protein]:malonyl-[acyl-carrier-protein] C-acyltransferase (decarboxylating) | H+ + Butyryl-ACP + Malonyl-acyl-carrierprotein- → CO2 + 3-Oxohexanoyl-[acp] + ACP | cytosol | 2.3.1.85, 2.3.1.86 | CONCOCT_3__4529_31 or CONCOCT_3__9740_88 | -
(3R)-3-Hydroxyhexanoyl-[acyl-carrier-protein]:NADP+ oxidoreductase | NADP + D-3-Hydroxyhexanoyl-[acp] ⇌ H+ + NADPH + 3-Oxohexanoyl-[acp] | cytosol | 2.3.1.85, 2.3.1.86 | CONCOCT_3__4529_31 or CONCOCT_3__9740_88 | -
acetyl-CoA:[acyl-carrier-protein] S-acetyltransferase | Acetyl-CoA + ACP ⇌ CoA + Acetyl-ACP | cytosol | 2.3.1.85, 2.3.1.86 | CONCOCT_3__4529_31 or CONCOCT_3__9740_88 | -
Acyl-[acyl-carrier-protein]:malonyl-[acyl-carrier-protein] C-acyltransferase (decarboxylating) | H+ + Malonyl-acyl-carrierprotein- + Acetyl-ACP → CO2 + Acetoacetyl-ACP + ACP | cytosol | 2.3.1.85, 2.3.1.86 | CONCOCT_3__4529_31 or CONCOCT_3__9740_88 | -
(3R)-3-Hydroxybutanoyl-[acyl-carrier protein]:NADP+ oxidoreductase | NADP + (R)-3-Hydroxybutanoyl-[acyl-carrier protein] ⇌ H+ + NADPH + Acetoacetyl-ACP | cytosol | 2.3.1.85, 2.3.1.86 | CONCOCT_3__4529_31 or CONCOCT_3__9740_88 | -
Malonyl-CoA:[acyl-carrier-protein] S-malonyltransferase | ACP + Malonyl-CoA → CoA + Malonyl-acyl-carrierprotein- | cytosol | 2.3.1.85, 2.3.1.86 | CONCOCT_3__4529_31 or CONCOCT_3__9740_88 | -
Octanoyl-[acyl-carrier protein]:malonyl-[acyl-carrier-protein] C-acyltransferase (decarboxylating) | H+ + Octanoyl-ACP + Malonyl-acyl-carrierprotein- → CO2 + 3-oxodecanoyl-acp + ACP | cytosol | 2.3.1.85, 2.3.1.86 | CONCOCT_3__4529_31 or CONCOCT_3__9740_88 | -
(3R)-3-Hydroxydecanoyl-[acyl-carrier-protein]:NADP+ oxidoreductase | H+ + NADPH + 3-oxodecanoyl-acp → NADP + (R)-3-Hydroxydecanoyl-[acyl-carrier protein] | cytosol | 2.3.1.85, 2.3.1.86 | CONCOCT_3__4529_31 or CONCOCT_3__9740_88 | -
(3R)-3-Hydroxybutanoyl-[acyl-carrier-protein] hydro-lyase | (R)-3-Hydroxydecanoyl-[acyl-carrier protein] ⇌ H2O + (2E)-Decenoyl-[acp] | cytosol | 2.3.1.85, 2.3.1.86 | CONCOCT_3__4529_31 or CONCOCT_3__9740_88 | -
Decanoyl-[acyl-carrier protein]:malonyl-CoA C-acyltransferase(decarboxylating, oxoacyl- and enoyl-reducing) | H+ + NADH + (2E)-Decenoyl-[acp] → NAD + Decanoyl-ACP | cytosol | 2.3.1.85, 2.3.1.86 | CONCOCT_3__4529_31 or CONCOCT_3__9740_88 | -
Decanoyl-[acyl-carrier protein]:malonyl-[acyl-carrier-protein] C-acyltransferase (decarboxylating) | H+ + Decanoyl-ACP + Malonyl-acyl-carrierprotein- → CO2 + 3-oxododecanoyl-acp + ACP | cytosol | 2.3.1.85, 2.3.1.86 | CONCOCT_3__4529_31 or CONCOCT_3__9740_88 | -
(3R)-3-Hydroxydodecanoyl-[acyl-carrier-protein]:NADP+ oxidoreductase | NADP + D-3-Hydroxydodecanoyl-[acp] ⇌ H+ + NADPH + 3-oxododecanoyl-acp | cytosol | 2.3.1.85, 2.3.1.86 | CONCOCT_3__4529_31 or CONCOCT_3__9740_88 | -
fatty-acyl-ACP hydrolase | H2O + Decanoyl-ACP → H+ + ACP + Decanoate | cytosol | 3.1.2.14 | - | -
Decanoyl-[acyl-carrier protein]:malonyl-CoA C-acyltransferase(decarboxylating, oxoacyl- and enoyl-reducing and thioester-hydrolysing) | H+ + NADPH + (2E)-Decenoyl-[acp] → NADP + Decanoyl-ACP | cytosol | 2.3.1.86, 2.3.1.85 | CONCOCT_3__4529_31 or CONCOCT_3__9740_88 | -
Tetradecanoyl-[acyl-carrier protein]:malonyl-[acyl-carrier-protein] C-acyltransferase (decarboxylating) | H+ + Myristoyl-ACP + Malonyl-acyl-carrierprotein- → CO2 + 3-oxohexadecanoyl-acp + ACP | cytosol | 2.3.1.85, 2.3.1.86 | CONCOCT_3__4529_31 or CONCOCT_3__9740_88 | -
(3R)-3-Hydroxypalmitoyl-[acyl-carrier-protein]:NADP+ oxidoreductase | NADP + R-3-hydroxypalmitoyl-acyl-carrierprotein- ⇌ H+ + NADPH + 3-oxohexadecanoyl-acp | cytosol | 2.3.1.85, 2.3.1.86 | CONCOCT_3__4529_31 or CONCOCT_3__9740_88 | -
dodecanoyl-[acyl-carrier-protein]:malonyl-[acyl-carrier-protein] C-acyltransferase (decarboxylating) | H+ + Dodecanoyl-ACP + Malonyl-acyl-carrierprotein- → CO2 + 3-oxotetradecanoyl-acp + ACP | cytosol | 2.3.1.85, 2.3.1.86 | CONCOCT_3__4529_31 or CONCOCT_3__9740_88 | -
(3R)-3-Hydroxytetradecanoyl-[acyl-carrier-protein]:NADP+ oxidoreductase | NADP + HMA ⇌ H+ + NADPH + 3-oxotetradecanoyl-acp | cytosol | 2.3.1.85, 2.3.1.86 | CONCOCT_3__4529_31 or CONCOCT_3__9740_88 | -
hexanoyl-[acyl-carrier protein]:malonyl-[acyl-carrier-protein] C-acyltransferase (decarboxylating) | H+ + Hexanoyl-ACP + Malonyl-acyl-carrierprotein- → CO2 + 3-oxooctanoyl-acp + ACP | cytosol | 2.3.1.85, 2.3.1.86 | CONCOCT_3__4529_31 or CONCOCT_3__9740_88 | -
(3R)-3-Hydroxyoctanoyl-[acyl-carrier-protein]:NADP+ oxidoreductase | NADP + (R)-3-Hydroxyoctanoyl-[acyl-carrier protein] ⇌ H+ + NADPH + 3-oxooctanoyl-acp | cytosol | 2.3.1.85, 2.3.1.86 | CONCOCT_3__4529_31 or CONCOCT_3__9740_88 | -
Dodecanoyl-[acyl-carrier protein]:malonyl-CoA C-acyltransferase(decarboxylating, oxoacyl- and enoyl-reducing) | H+ + NADH + (2E)-Dodecenoyl-[acp] → NAD + Dodecanoyl-ACP | cytosol | 2.3.1.85, 2.3.1.86 | CONCOCT_3__4529_31 or CONCOCT_3__9740_88 | -
Dodecanoyl-[acyl-carrier-protein] hydrolase | H2O + Dodecanoyl-ACP → H+ + ACP + ddca | cytosol | 3.1.2.21 | CONCOCT_3__10244_104 | -
(3R)-3-Hydroxybutanoyl-[acyl-carrier-protein] hydro-lyase | D-3-Hydroxyhexanoyl-[acp] ⇌ H2O + (2E)-Hexenoyl-[acp] | cytosol | 2.3.1.85, 2.3.1.86 | CONCOCT_3__4529_31 or CONCOCT_3__9740_88 | -
Hexanoyl-[acyl-carrier protein]:malonyl-CoA C-acyltransferase(decarboxylating, oxoacyl- and enoyl-reducing) | H+ + NADH + (2E)-Hexenoyl-[acp] → NAD + Hexanoyl-ACP | cytosol | 2.3.1.85, 2.3.1.86 | CONCOCT_3__4529_31 or CONCOCT_3__9740_88 | -
Hexanoyl-[acyl-carrier protein]:oxoacyl- and enoyl-reducing and thioester-hydrolysing) | H+ + NADPH + (2E)-Hexenoyl-[acp] → NADP + Hexanoyl-ACP | cytosol | 2.3.1.86, 2.3.1.85 | CONCOCT_3__4529_31 or CONCOCT_3__9740_88 | -
(3R)-3-Hydroxypalmitoyl-[acyl-carrier-protein] hydro-lyase | R-3-hydroxypalmitoyl-acyl-carrierprotein- ⇌ H2O + (2E)-Hexadecenoyl-[acp] | cytosol | 2.3.1.85, 2.3.1.86 | CONCOCT_3__4529_31 or CONCOCT_3__9740_88 | -
Hexadecanoyl-[acyl-carrier protein]:malonyl-CoA C-acyltransferase(decarboxylating, oxoacyl- and enoyl-reducing) | H+ + NADH + (2E)-Hexadecenoyl-[acp] → NAD + hexadecanoyl-acp | cytosol | 2.3.1.85, 2.3.1.86 | CONCOCT_3__4529_31 or CONCOCT_3__9740_88 | -
Hexadecanoyl-[acyl-carrier protein:malonyl-CoA C-acyltransferase(decarboxylating, oxoacyl- and enoyl-reducing and thioester-hydrolysing) | H+ + NADPH + (2E)-Hexadecenoyl-[acp] → NADP + hexadecanoyl-acp | cytosol | 2.3.1.86, 2.3.1.85 | CONCOCT_3__4529_31 or CONCOCT_3__9740_88 | -
(3R)-3-Hydroxybutanoyl-[acyl-carrier-protein] hydro-lyase | (R)-3-Hydroxyoctanoyl-[acyl-carrier protein] → H2O + (2E)-Octenoyl-[acp] | cytosol | 2.3.1.85, 2.3.1.86 | CONCOCT_3__4529_31 or CONCOCT_3__9740_88 | -
Octanoyl-[acyl-carrier protein]:malonyl-CoA C-acyltransferase(decarboxylating, oxoacyl- and enoyl-reducing) | H+ + NADH + (2E)-Octenoyl-[acp] → NAD + Octanoyl-ACP | cytosol | 2.3.1.85, 2.3.1.86 | CONCOCT_3__4529_31 or CONCOCT_3__9740_88 | -
fatty-acyl-ACP hydrolase | H2O + Octanoyl-ACP → H+ + ACP + octanoate | cytosol | 3.1.2.14 | - | -
Octanoyl-[acyl-carrier protein]:malonyl-CoA C-acyltransferase(decarboxylating, oxoacyl- and enoyl-reducing and thioester-hydrolysing) | H+ + NADPH + (2E)-Octenoyl-[acp] → NADP + Octanoyl-ACP | cytosol | 2.3.1.86, 2.3.1.85 | CONCOCT_3__4529_31 or CONCOCT_3__9740_88 | -
(3R)-3-Hydroxypalmitoyl-[acyl-carrier-protein] hydro-lyase | HMA ⇌ H2O + (2E)-Tetradecenoyl-[acp] | cytosol | 2.3.1.85, 2.3.1.86 | CONCOCT_3__4529_31 or CONCOCT_3__9740_88 | -
Tetradecanoyl-[acyl-carrier protein]:malonyl-CoA C-acyltransferase(decarboxylating, oxoacyl- and enoyl-reducing) | H+ + NADH + (2E)-Tetradecenoyl-[acp] → NAD + Myristoyl-ACP | cytosol | 2.3.1.85, 2.3.1.86 | CONCOCT_3__4529_31 or CONCOCT_3__9740_88 | -
fatty-acyl-ACP hydrolase | H2O + Myristoyl-ACP → H+ + ACP + Myristic acid | cytosol | 3.1.2.14 | - | -
Tetradecanoyl-[acyl-carrier protein]:malonyl-CoA C-acyltransferase(decarboxylating, oxoacyl- and enoyl-reducing and thioester-hydrolysing) | H+ + NADPH + (2E)-Tetradecenoyl-[acp] → NADP + Myristoyl-ACP | cytosol | 2.3.1.86, 2.3.1.85 | CONCOCT_3__4529_31 or CONCOCT_3__9740_88 | -
Dodecanoyl-[acyl-carrier protein]: malonyl-CoA C-acyltransferase(decarboxylating, oxoacyl- and enoyl-reducing and thioester-hydrolysing) | H+ + NADPH + (2E)-Dodecenoyl-[acp] → NADP + Dodecanoyl-ACP | cytosol | 2.3.1.86, 2.3.1.85 | CONCOCT_3__4529_31 or CONCOCT_3__9740_88 | -
fatty-acyl-ACP hydrolase | H2O + Octadecanoyl-ACP → H+ + ACP + ocdca | cytosol | 3.1.2.14 | - | -
RXN-9548 | H2O + Stearoyl-[acyl-carrier protein] → H+ + ACP + ocdca | cytosol | 3.1.2.14 | - | -